# Biosynthesis of amino acids - Empidonax traillii (willow flycatcher)
KEGG pathway etl01230
Organism: Empidonax traillii (willow flycatcher) (Eukaryotes > Animals > Birds > Passeriformes)
Projected from a reference pathway through KEGG orthologs, so not all of it need apply to this organism.
Class: Pathway map

This map presents a modular architecture of the biosynthesis pathways of twenty amino acids, which may be viewed as consisting of the core part and its extensions. The core part is the KEGG module for conversion of three-carbon compounds from glyceraldehyde-3P to pyruvate, together with the pathways around serine and glycine. This KEGG module is the most conserved one in the KEGG MODULE database and is found in almost all the completely sequenced genomes. The extensions are the pathways containing the reaction modules RM001, RM033, RM032, and RM002 for biosynthesis of branched-chain amino acids (left) and basic amino acids (bottom), and the pathways for biosynthesis of histidine and aromatic amino acids (top right). It is interesting to note that the so-called essential amino acids that cannot be synthesized in human and other organisms generally appear in these extensions. Furthermore, the bottom extension of basic amino acids appears to be most divergent containing multiple pathways for lysine biosynthesis and multiple gene sets for arginine biosynthesis.

Glycolysis, core module involving three-carbon compounds (module M00002, complete in this genome):
Step 1: Glycerone phosphate <=> D-Glyceraldehyde 3-phosphate. D-Glyceraldehyde 3-phosphate <=> Glycerone phosphate (R01015, EC 5.3.1.1). Catalysed by triosephosphate isomerase (TIM): TPI1 (114058172).
Step 2: D-Glyceraldehyde 3-phosphate <=> 3-Phospho-D-glyceroyl phosphate. D-Glyceraldehyde 3-phosphate + Orthophosphate + NAD+ <=> 3-Phospho-D-glyceroyl phosphate + NADH + H+ (R01061, EC 1.2.1.12). Catalysed by glyceraldehyde 3-phosphate dehydrogenase (phosphorylating): GAPDH (114058195).
Step 3: 3-Phospho-D-glyceroyl phosphate <=> 3-Phospho-D-glycerate. ATP + 3-Phospho-D-glycerate <=> ADP + 3-Phospho-D-glyceroyl phosphate (R01512, EC 2.7.2.3). Catalysed by phosphoglycerate kinase: PGK1 (114063987).
Step 4: 3-Phospho-D-glycerate <=> 2-Phospho-D-glycerate. 2-Phospho-D-glycerate <=> 3-Phospho-D-glycerate (R01518, EC 5.4.2.11). Catalysed by 2,3-bisphosphoglycerate-dependent phosphoglycerate mutase: PGAM1 (114070705).
Step 5: 2-Phospho-D-glycerate <=> Phosphoenolpyruvate. 2-Phospho-D-glycerate <=> Phosphoenolpyruvate + H2O (R00658, EC 4.2.1.11). Catalysed by enolase 1/2/3: ENO1 (114056870), ENO2 (114058171); enolase 4: ENO4 (114065948).
Step 6: Phosphoenolpyruvate => Pyruvate. ATP + Pyruvate <=> ADP + Phosphoenolpyruvate (R00200, EC 2.7.1.40). Catalysed by pyruvate kinase: PKM (114060081).

Urea cycle (module M00029, complete in this genome):
Step 1: Ammonia => Carbamoyl phosphate. 2 ATP + Ammonia + CO2 + H2O <=> 2 ADP + Orthophosphate + Carbamoyl phosphate (R00149, EC 6.3.4.16). Catalysed by carbamoyl-phosphate synthase (ammonia): CPS1 (114059416).
Step 2: Carbamoyl phosphate + L-Ornithine => L-Citrulline. Carbamoyl phosphate + L-Ornithine <=> Orthophosphate + L-Citrulline (R01398, EC 2.1.3.3). Catalysed by ornithine carbamoyltransferase: OTC (114058663).
Step 3: L-Citrulline + L-Aspartate => N-(L-Arginino)succinate. ATP + L-Citrulline + L-Aspartate <=> AMP + Diphosphate + N-(L-Arginino)succinate (R01954, EC 6.3.4.5). Catalysed by argininosuccinate synthase: ASS1 (114054575).
Step 4: N-(L-Arginino)succinate => L-Arginine + Fumarate. N-(L-Arginino)succinate <=> Fumarate + L-Arginine (R01086, EC 4.3.2.1). Catalysed by argininosuccinate lyase: 114060503, 114060504.
Step 5: L-Arginine => L-Ornithine + Urea. L-Arginine + H2O <=> L-Ornithine + Urea (R00551, EC 3.5.3.1). Catalysed by arginase: ARG2 (114062534).

Pentose phosphate pathway, non-oxidative phase, fructose-6P => ribose-5P (module M00007, complete in this genome):
Step 1: D-Fructose 6-phosphate + D-Glyceraldehyde 3-phosphate <=> D-Erythrose 4-phosphate + D-Xylulose 5-phosphate (R01067, EC 2.2.1.1). Catalysed by transketolase: TKT (114058690).
Step 2: D-Erythrose 4-phosphate + D-Fructose 6-phosphate <=> Sedoheptulose 7-phosphate + D-Glyceraldehyde 3-phosphate. Sedoheptulose 7-phosphate + D-Glyceraldehyde 3-phosphate <=> D-Erythrose 4-phosphate + D-Fructose 6-phosphate (R08575, EC 2.2.1.2). Catalysed by transaldolase: TALDO1 (114067954).
Step 3: Sedoheptulose 7-phosphate + D-Glyceraldehyde 3-phosphate <=> D-Ribose 5-phosphate + D-Xylulose 5-phosphate (R01641, EC 2.2.1.1). Catalysed by transketolase: TKT.
Step 4: D-Xylulose 5-phosphate <=> D-Ribulose 5-phosphate. D-Ribulose 5-phosphate <=> D-Xylulose 5-phosphate (R01529, EC 5.1.3.1). Catalysed by ribulose-phosphate 3-epimerase: RPE (114059420).
Step 5: D-Ribulose 5-phosphate <=> D-Ribose 5-phosphate. D-Ribose 5-phosphate <=> D-Ribulose 5-phosphate (R01056, EC 5.3.1.6). Catalysed by ribose 5-phosphate isomerase A: RPIA (114067205).

Citrate cycle, first carbon oxidation, oxaloacetate => 2-oxoglutarate (module M00010, complete in this genome):
Step 1: Oxaloacetate + Acetyl-CoA => Citrate. Citrate + CoA <=> Acetyl-CoA + H2O + Oxaloacetate (R00351, EC 2.3.3.1). Catalysed by citrate synthase: CS (114070779).
Step 2: Citrate => Isocitrate. Citrate <=> cis-Aconitate + H2O (R01325, EC 4.2.1.3). Catalysed by aconitate hydratase: ACO1 (114057889), ACO2 (114058034). Then: Isocitrate <=> cis-Aconitate + H2O (R01900, EC 4.2.1.3). Catalysed by aconitate hydratase: ACO1, ACO2. Alternatively: Citrate <=> Isocitrate (R01324, EC 4.2.1.3). Catalysed by aconitate hydratase: ACO1, ACO2.
Step 3: Isocitrate => 2-Oxoglutarate. Isocitrate + NADP+ <=> Oxalosuccinate + NADPH + H+ (R01899, EC 1.1.1.42). Catalysed by isocitrate dehydrogenase: IDH1 (114055773), IDH2 (114064274). Then: Oxalosuccinate <=> 2-Oxoglutarate + CO2 (R00268, EC 1.1.1.42). Catalysed by isocitrate dehydrogenase: IDH1, IDH2. Alternatively: Isocitrate + NADP+ <=> 2-Oxoglutarate + CO2 + NADPH + H+ (R00267, EC 1.1.1.42). Catalysed by isocitrate dehydrogenase: IDH1, IDH2. Alternatively: Isocitrate + NAD+ <=> 2-Oxoglutarate + CO2 + NADH + H+ (R00709, EC 1.1.1.41). Catalysed by isocitrate dehydrogenase (NAD+): IDH3A (114066692), 114071165.

Serine biosynthesis, glycerate-3P => serine (module M00020, complete in this genome):
Step 1: 3-Phospho-D-glycerate <=> 3-Phosphonooxypyruvate. 3-Phospho-D-glycerate + NAD+ <=> 3-Phosphonooxypyruvate + NADH + H+ (R01513, EC 1.1.1.95). Catalysed by D-3-phosphoglycerate dehydrogenase / 2-oxoglutarate reductase: PHGDH (114063957).
Step 2: 3-Phosphonooxypyruvate <=> O-Phospho-L-serine. O-Phospho-L-serine + 2-Oxoglutarate <=> 3-Phosphonooxypyruvate + L-Glutamate (R04173, EC 2.6.1.52). Catalysed by phosphoserine aminotransferase: PSAT1 (114071929).
Step 3: O-Phospho-L-serine => L-Serine. O-Phospho-L-serine + H2O <=> L-Serine + Orthophosphate (R00582, EC 3.1.3.3). Catalysed by phosphoserine phosphatase: PSPH (114060462).

Proline biosynthesis, glutamate => proline (module M00015, complete in this genome):
Step 1: L-Glutamate => L-Glutamyl 5-phosphate. ATP + L-Glutamate <=> ADP + L-Glutamyl 5-phosphate (R00239, EC 2.7.2.11). Catalysed by delta-1-pyrroline-5-carboxylate synthetase: ALDH18A1 (114067419).
Step 2: L-Glutamyl 5-phosphate => L-Glutamate 5-semialdehyde. L-Glutamate 5-semialdehyde + Orthophosphate + NADP+ <=> L-Glutamyl 5-phosphate + NADPH + H+ (R03313, EC 1.2.1.41). Catalysed by delta-1-pyrroline-5-carboxylate synthetase: ALDH18A1.
Step 3: L-Glutamate 5-semialdehyde => (S)-1-Pyrroline-5-carboxylate. L-Glutamate 5-semialdehyde <=> (S)-1-Pyrroline-5-carboxylate + H2O (R03314). Non-enzymatic.
Step 4: (S)-1-Pyrroline-5-carboxylate => L-Proline. L-Proline + NADP+ <=> (S)-1-Pyrroline-5-carboxylate + NADPH + H+ (R01251, EC 1.5.1.2). Catalysed by pyrroline-5-carboxylate reductase: PYCR1 (114060336), PYCR3 (114070989).

Cysteine biosynthesis, homocysteine + serine => cysteine (module M00338, complete in this genome):
Step 1: L-Serine + L-Homocysteine => L-Cystathionine. L-Serine + L-Homocysteine <=> L-Cystathionine + H2O (R01290, EC 4.2.1.22). Catalysed by cystathionine beta-synthase: 114065023, 114067807.
Step 2: L-Cystathionine => L-Cysteine. L-Cystathionine + H2O <=> L-Cysteine + Ammonia + 2-Oxobutanoate (R01001, EC 4.4.1.1). Catalysed by cystathionine gamma-lyase: CTH (114061083).

Further reactions:
- 3-Methyl-2-oxobutanoic acid <=> L-Valine. L-Valine + 2-Oxoglutarate <=> 3-Methyl-2-oxobutanoic acid + L-Glutamate (R01214, EC 2.6.1.42). Catalysed by branched-chain amino acid aminotransferase: BCAT1 (114068827).
- (S)-3-Methyl-2-oxopentanoic acid <=> L-Isoleucine. L-Isoleucine + 2-Oxoglutarate <=> (S)-3-Methyl-2-oxopentanoic acid + L-Glutamate (R02199, EC 2.6.1.42). Catalysed by branched-chain amino acid aminotransferase: BCAT1.
- L-Homocysteine => L-Methionine. 5-Methyltetrahydrofolate + L-Homocysteine <=> Tetrahydrofolate + L-Methionine (R00946, EC 2.1.1.13). Catalysed by 5-methyltetrahydrofolate--homocysteine methyltransferase: MTR (114065880).
- L-Threonine => 2-Oxobutanoate. L-Threonine <=> 2-Oxobutanoate + Ammonia (R00996, EC 4.3.1.19). Catalysed by threonine dehydratase: 114055813; L-serine/L-threonine ammonia-lyase: SDSL (114056589).
- L-Methionine => S-Adenosyl-L-methionine. Orthophosphate + Diphosphate + S-Adenosyl-L-methionine <=> ATP + L-Methionine + H2O (R00177, EC 2.5.1.6). Catalysed by S-adenosylmethionine synthetase: MAT1A (114062008), 114066698, MAT2B (114067252), MAT2A (114072380).
- N-Acetylornithine => L-Ornithine. N-Acetylornithine + H2O <=> Acetate + L-Ornithine (R00669, EC 3.5.1.14). Catalysed by aminoacylase: 114058684.
- D-Fructose 6-phosphate <=> D-Fructose 1,6-bisphosphate. ATP + D-Fructose 6-phosphate <=> ADP + D-Fructose 1,6-bisphosphate (R00756, EC 2.7.1.11). Catalysed by 6-phosphofructokinase 1: PFKL (114054794), PFKP (114069726).
- D-Fructose 1,6-bisphosphate <=> D-Glyceraldehyde 3-phosphate. D-Fructose 1,6-bisphosphate <=> Glycerone phosphate + D-Glyceraldehyde 3-phosphate (R01068, EC 4.1.2.13). Catalysed by fructose-bisphosphate aldolase, class I: ALDOB (114054653), ALDOC (114060455).
- Phenylpyruvate => L-Phenylalanine. L-Phenylalanine + 2-Oxoglutarate <=> Phenylpyruvate + L-Glutamate (R00694, EC 2.6.1.1). Catalysed by aspartate aminotransferase, cytoplasmic: GOT1 (114070981); aspartate aminotransferase, mitochondrial: GOT2 (114063436).
- 3-(4-Hydroxyphenyl)pyruvate => L-Tyrosine. L-Tyrosine + 2-Oxoglutarate <=> 3-(4-Hydroxyphenyl)pyruvate + L-Glutamate (R00734, EC 2.6.1.1). Catalysed by aspartate aminotransferase, cytoplasmic: GOT1; aspartate aminotransferase, mitochondrial: GOT2.
- D-Ribose 5-phosphate => 5-Phospho-alpha-D-ribose 1-diphosphate. ATP + D-Ribose 5-phosphate <=> AMP + 5-Phospho-alpha-D-ribose 1-diphosphate (R01049, EC 2.7.6.1). Catalysed by ribose-phosphate pyrophosphokinase: PRPS1 (114066183), 114069627.
- L-Aspartate <=> Oxaloacetate. L-Aspartate + 2-Oxoglutarate <=> Oxaloacetate + L-Glutamate (R00355, EC 2.6.1.1). Catalysed by aspartate aminotransferase, cytoplasmic: GOT1; aspartate aminotransferase, mitochondrial: GOT2.
- L-Aspartate => L-Asparagine. ATP + L-Aspartate + L-Glutamine + H2O <=> AMP + Diphosphate + L-Asparagine + L-Glutamate (R00578, EC 6.3.5.4). Catalysed by asparagine synthase (glutamine-hydrolysing): ASNS (114073084).
- L-Glutamate => L-Glutamine. ATP + L-Glutamate + Ammonia <=> ADP + Orthophosphate + L-Glutamine (R00253, EC 6.3.1.2). Catalysed by glutamine synthetase: GLUL (114063530), 114067148.
- L-Threonine <=> Glycine. L-Threonine <=> Glycine + Acetaldehyde (R00751, EC 4.1.2.48). Catalysed by threonine aldolase: 114060369.
- Glycine <=> L-Serine. 5,10-Methylenetetrahydrofolate + Glycine + H2O <=> Tetrahydrofolate + L-Serine (R00945, EC 2.1.2.1). Catalysed by glycine hydroxymethyltransferase: SHMT1 (114065959), SHMT2 (114071329).
- L-Serine => Pyruvate. L-Serine <=> Pyruvate + Ammonia (R00220, EC 4.3.1.17, 4.3.1.19). Catalysed by threonine dehydratase: 114055813; L-serine/L-threonine ammonia-lyase: SDSL.
- 2-Oxoglutarate <=> L-Glutamate. L-Alanine + 2-Oxoglutarate <=> Pyruvate + L-Glutamate (R00258, EC 2.6.1.2). Catalysed by alanine transaminase: 114060381, 114072215, 114073360.
- (S)-1-Pyrroline-5-carboxylate => L-Proline. L-Proline + NAD+ <=> (S)-1-Pyrroline-5-carboxylate + NADH + H+ (R01248, EC 1.5.1.2). Catalysed by pyrroline-5-carboxylate reductase: PYCR1, PYCR3.
- L-Phenylalanine => L-Tyrosine. Tetrahydrobiopterin + L-Phenylalanine + Oxygen <=> Dihydrobiopterin + L-Tyrosine + H2O (R01795, EC 1.14.16.1). Catalysed by phenylalanine-4-hydroxylase: PAH (114056147).
- L-Leucine <=> 4-Methyl-2-oxopentanoate. L-Leucine + 2-Oxoglutarate <=> 4-Methyl-2-oxopentanoate + L-Glutamate (R01090, EC 2.6.1.42). Catalysed by branched-chain amino acid aminotransferase: BCAT1.

Modules complete in this genome:
- Serine biosynthesis, glycerate-3P => serine (M00020)
- Urea cycle (M00029)
- Cysteine biosynthesis, homocysteine + serine => cysteine (M00338)
- Citrate cycle, first carbon oxidation, oxaloacetate => 2-oxoglutarate (M00010)
- Glycolysis, core module involving three-carbon compounds (M00002)
- PRPP biosynthesis, ribose-5P => PRPP (M00005)
- Pentose phosphate pathway, non-oxidative phase, fructose-6P => ribose-5P (M00007)
- Proline biosynthesis, glutamate => proline (M00015)
- Arginine biosynthesis, ornithine => arginine (M00844)
